Metabolic pathways - Burkholderia mallei ATCC 23344 (part 8 of 10)
KEGG pathway bma01100
Organism: Burkholderia mallei ATCC 23344 (Prokaryotes > Bacteria > Betaproteobacteria > Burkholderia)
Genes are placed on KEGG's reference pathway by orthology. The organism may not use every step.

Further reactions
  4-Hydroxy-3-methoxyphenyl-beta-hydroxypropanoyl-CoA <=> 4-Hydroxy-3-methoxy-benzaldehyde. 4-Hydroxy-3-methoxyphenyl-beta-hydroxypropanoyl-CoA <=> 4-Hydroxy-3-methoxy-benzaldehyde + Acetyl-CoA (R05773, EC 4.1.2.61). Catalysed by feruloyl-CoA hydratase/lyase: BMAA0629.
  4-Hydroxy-3-methoxy-benzaldehyde <=> Vanillate. 4-Hydroxy-3-methoxy-benzaldehyde + NAD+ + H2O <=> Vanillate + NADH + H+ (R05699, EC 1.2.1.67). Catalysed by vanillin dehydrogenase: BMAA0630.
  Ferulate <=> Feruloyl-CoA. Ferulate + CoA + ATP <=> Feruloyl-CoA + Products of ATP breakdown (R05744, EC 6.2.1.34). Catalysed by trans-feruloyl-CoA synthase: fcs (BMA2967).
  4-Coumaryl alcohol <=> p-Hydroxyphenyl lignin (R04007, EC 1.11.1.21). Catalysed by catalase-peroxidase: katG.
  Coniferyl alcohol <=> Guaiacyl lignin (R02596, EC 1.11.1.21). Catalysed by catalase-peroxidase: katG.
  Sinapyl alcohol <=> Syringyl lignin (R03919, EC 1.11.1.21). Catalysed by catalase-peroxidase: katG.
  Itaconate <=> Itaconyl-CoA. ATP + Itaconate + CoA <=> ADP + Orthophosphate + Itaconyl-CoA (R02404, EC 6.2.1.5). Catalysed by succinyl-CoA synthetase alpha subunit: sucD; succinyl-CoA synthetase beta subunit: sucC.
  Itaconate <=> Itaconyl-CoA. Succinyl-CoA + Itaconate <=> Succinate + Itaconyl-CoA (R02407, EC 2.8.3.-). Catalysed by itaconate CoA-transferase: BMAA1651.
  Glycerone phosphate <=> Methylglyoxal. Glycerone phosphate <=> Methylglyoxal + Orthophosphate (R01016, EC 4.2.3.3). Catalysed by methylglyoxal synthase: mgsA (BMA1881).
  2-Deoxy-5-keto-D-gluconic acid 6-phosphate <=> 2-Deoxy-5-keto-D-gluconic acid. 2-Deoxy-5-keto-D-gluconic acid + ATP <=> 2-Deoxy-5-keto-D-gluconic acid 6-phosphate + ADP (R05661, EC 2.7.1.92). Catalysed by 5-dehydro-2-deoxygluconokinase: BMA0913.
  D-Ribulose 5-phosphate <=> D-Ribulose. ATP + D-Ribulose <=> ADP + D-Ribulose 5-phosphate (R01526, EC 2.7.1.16). Catalysed by ribulokinase: BMA1194.
  GTP <=> Guanosine 3'-diphosphate 5'-triphosphate. ATP + GTP <=> AMP + Guanosine 3'-diphosphate 5'-triphosphate (R00429, EC 2.7.6.5). Catalysed by GTP pyrophosphokinase: BMA1098; GTP diphosphokinase / guanosine-3',5'-bis(diphosphate) 3'-diphosphatase: BMA2094.
  Guanosine 3'-diphosphate 5'-triphosphate <=> Guanosine 3',5'-bis(diphosphate). Guanosine 3'-diphosphate 5'-triphosphate + H2O <=> Guanosine 3',5'-bis(diphosphate) + Orthophosphate (R03409, EC 3.6.1.11, 3.6.1.40). Catalysed by exopolyphosphatase / guanosine-5'-triphosphate,3'-diphosphate pyrophosphatase: ppx (BMA0789).
  Guanosine 3',5'-bis(diphosphate) <=> GDP. Guanosine 3',5'-bis(diphosphate) + H2O <=> GDP + Diphosphate (R00336, EC 3.1.7.2). Catalysed by GTP diphosphokinase / guanosine-3',5'-bis(diphosphate) 3'-diphosphatase: BMA2094.
  GDP <=> GTP. GTP + Pyruvate <=> GDP + Phosphoenolpyruvate (R00430, EC 2.7.1.40). Catalysed by pyruvate kinase: pyk.
  Guanine <=> GMP. GMP + Diphosphate <=> Guanine + 5-Phospho-alpha-D-ribose 1-diphosphate (R01229, EC 2.4.2.8). Catalysed by hypoxanthine phosphoribosyltransferase: BMA2515.
  Xanthine <=> Xanthosine 5'-phosphate. Xanthosine 5'-phosphate + Diphosphate <=> Xanthine + 5-Phospho-alpha-D-ribose 1-diphosphate (R02142, EC 2.4.2.8). Catalysed by hypoxanthine phosphoribosyltransferase: BMA2515.
  Xanthosine 5'-phosphate <=> Xanthosine. Xanthosine 5'-phosphate + H2O <=> Xanthosine + Orthophosphate (R02719, EC 3.1.3.5). Catalysed by 5'/3'-nucleotidase: surE.
  dGTP <=> dGMP. dGTP + H2O <=> dGMP + Diphosphate (R01855, EC 3.6.1.-). Catalysed by XTP/dITP diphosphohydrolase: BMA2099.
  dGTP <=> Deoxyguanosine. dGTP + H2O <=> Deoxyguanosine + Triphosphate (R01856, EC 3.1.5.1). Catalysed by dGTPase: BMA2745.
  Deoxyguanosine <=> dGMP. dGMP + H2O <=> Deoxyguanosine + Orthophosphate (R01968, EC 3.1.3.5). Catalysed by 5'/3'-nucleotidase: surE.
  GTP <=> dGTP. GTP + Formate <=> dGTP + CO2 + H2O (R11633, EC 1.1.98.6). Catalysed by ribonucleoside-triphosphate reductase (formate): nrdD (BMA0629).
  Dihydrofolate <=> Folate. Dihydrofolate + NAD+ <=> Folate + NADH + H+ (R02235, EC 1.5.1.3). Catalysed by dihydrofolate reductase: folA.
  Folate <=> Tetrahydrofolate. Tetrahydrofolate + 2 NAD+ <=> Folate + 2 NADH + 2 H+ (R00937, EC 1.5.1.3). Catalysed by dihydrofolate reductase: folA.
  Tetrahydrofolate <=> 10-Formyltetrahydrofolate. 10-Formyltetrahydrofolate + H2O <=> Formate + Tetrahydrofolate (R00944, EC 3.5.1.10). Catalysed by formyltetrahydrofolate deformylase: purU-1 (BMA3097), purU-2 (BMAA0482).
  Folinic acid <=> 5,10-Methenyltetrahydrofolate. ATP + Folinic acid + H+ <=> ADP + Orthophosphate + 5,10-Methenyltetrahydrofolate (R02301, EC 6.3.3.2). Catalysed by 5-formyltetrahydrofolate cyclo-ligase: BMA3313.
  Tetrahydrofolate <=> 10-Formyltetrahydrofolate. L-Methionyl-tRNA + 10-Formyltetrahydrofolate <=> Tetrahydrofolate + N-Formylmethionyl-tRNA (R03940, EC 2.1.2.9). Catalysed by methionyl-tRNA formyltransferase: fmt (BMA0143), BMA1392.
  Tetrahydrofolate <=> 5,10-Methenyltetrahydrofolate. 5'-Phosphoribosylglycinamide + 5,10-Methenyltetrahydrofolate + H2O <=> 5'-Phosphoribosyl-N-formylglycinamide + Tetrahydrofolate (R04326, EC 2.1.2.2). Catalysed by phosphoribosylglycinamide formyltransferase 1: purN.
  Folate <=> Tetrahydrofolate. Tetrahydrofolate + 2 NADP+ <=> Folate + 2 NADPH + 2 H+ (R00940, EC 1.5.1.3). Catalysed by dihydrofolate reductase: folA.
  Dihydrofolate <=> Folate. Dihydrofolate + NADP+ <=> Folate + NADPH + H+ (R02236, EC 1.5.1.3). Catalysed by dihydrofolate reductase: folA.
  L-Methionine <=> Methanethiol. O-Acetyl-L-homoserine + Methanethiol <=> L-Methionine + Acetate (R00651, EC 2.5.1.49). Catalysed by O-acetylhomoserine (thiol)-lyase: BMAA1890.
  Thiosulfate <=> Sulfite. Thiosulfate + Cyanide ion <=> Sulfite + Thiocyanate (R01931, EC 2.8.1.1). Catalysed by thiosulfate/3-mercaptopyruvate sulfurtransferase: BMAA0325.
  P1,P4-Bis(5'-adenosyl)tetraphosphate <=> ADP. P1,P4-Bis(5'-adenosyl)tetraphosphate + H2O <=> 2 ADP (R00125, EC 3.6.1.41). Catalysed by bis(5'-nucleosyl)-tetraphosphatase (symmetrical): BMA1991.
  AMP <=> Adenine. AMP + H2O <=> Adenine + D-Ribose 5-phosphate (R00182, EC 3.2.2.4). Catalysed by AMP nucleosidase: amn (BMAA0309).
  AMP <=> Adenosine. ATP + Adenosine <=> ADP + AMP (R00185, EC 2.7.1.20). Catalysed by adenosine kinase: BMA2506.
  Adenosine <=> Adenine. Adenosine + Orthophosphate <=> Adenine + alpha-D-Ribose 1-phosphate (R01561, EC 2.4.2.1). Catalysed by purine-nucleoside/S-methyl-5'-thioadenosine phosphorylase / adenosine deaminase: BMA1323.
  3',5'-Cyclic AMP <=> AMP. 3',5'-Cyclic AMP + H2O <=> AMP (R00191, EC 3.1.4.53). Catalysed by 3',5'-cyclic-AMP phosphodiesterase: BMA3077.
  dATP <=> dADP. dATP + Pyruvate <=> dADP + Phosphoenolpyruvate (R01138, EC 2.7.1.40). Catalysed by pyruvate kinase: pyk.
  dADP <=> dAMP. ATP + dAMP <=> ADP + dADP (R01547, EC 2.7.4.3). Catalysed by adenylate kinase: adk.
  dAMP <=> Deoxyadenosine. dAMP + H2O <=> Deoxyadenosine + Orthophosphate (R02088, EC 3.1.3.5). Catalysed by 5'/3'-nucleotidase: surE.
  ATP <=> dATP. ATP + Formate <=> dATP + CO2 + H2O (R11634, EC 1.1.98.6). Catalysed by ribonucleoside-triphosphate reductase (formate): nrdD.
  Sulfite <=> Sulfate. Sulfite + Quinone + H2O <=> Sulfate + Hydroquinone (R11487, EC 1.8.5.6). Catalysed by sulfite dehydrogenase (quinone) subunit SoeA: BMAA2047; sulfite dehydrogenase (quinone) subunit SoeB: BMAA2048; sulfite dehydrogenase (quinone) subunit SoeC: BMAA2049.
  Methanesulfonic acid <=> Sulfite. Methanesulfonic acid + Reduced FMN + Oxygen <=> FMN + Sulfite + H2O + Formaldehyde (R10206, EC 1.14.14.34, 1.14.14.5). Catalysed by FMN reductase: BMAA0563; alkanesulfonate monooxygenase: ssuD (BMA1239).
  L-Methionine <=> Methanethiol. L-Methionine + H2O <=> Methanethiol + Ammonia + 2-Oxobutanoate (R00654, EC 4.4.1.11). Catalysed by methionine-gamma-lyase: BMAA1317.
  Cob(I)yrinate a,c diamide <=> Adenosyl cobyrinate a,c diamide. Cob(I)yrinate a,c diamide + ATP <=> Adenosyl cobyrinate a,c diamide + Triphosphate (R05220, EC 2.5.1.17). Catalysed by cob(I)alamin adenosyltransferase: BMA2416; cob(I)alamin adenosyltransferase: cobO.
  Hypoxanthine <=> Adenine. Adenine + H2O <=> Hypoxanthine + Ammonia (R01244, EC 3.5.4.2). Catalysed by adenine deaminase: add (BMA0461).
  IMP <=> Hypoxanthine. IMP + Diphosphate <=> Hypoxanthine + 5-Phospho-alpha-D-ribose 1-diphosphate (R01132, EC 2.4.2.8). Catalysed by hypoxanthine phosphoribosyltransferase: BMA2515.
  Dimethylallyl diphosphate <=> tRNA containing 6-isopentenyladenosine. Dimethylallyl diphosphate + tRNA adenine <=> Diphosphate + tRNA containing 6-isopentenyladenosine (R01122, EC 2.5.1.75). Catalysed by tRNA dimethylallyltransferase: miaA (BMA2315).
  3-Methyl-2-oxobutanoic acid <=> [Dihydrolipoyllysine-residue (2-methylpropanoyl)transferase] S-(2-methylpropanoyl)dihydrolipoyllysine. 3-Methyl-2-oxobutanoic acid + Enzyme N6-(lipoyl)lysine <=> [Dihydrolipoyllysine-residue (2-methylpropanoyl)transferase] S-(2-methylpropanoyl)dihydrolipoyllysine + CO2 (R01701, EC 1.2.4.4). Catalysed by 2-oxoisovalerate dehydrogenase E1 component subunit alpha: BMAA2013; 2-oxoisovalerate dehydrogenase E1 component subunit beta: BMAA2012.
  2-Oxobutanoate <=> 2-(alpha-Hydroxypropyl)thiamine diphosphate. 2-Oxobutanoate + Thiamin diphosphate <=> 2-(alpha-Hydroxypropyl)thiamine diphosphate + CO2 (R10996, EC 1.2.4.4). Catalysed by 2-oxoisovalerate dehydrogenase E1 component subunit alpha: BMAA2013; 2-oxoisovalerate dehydrogenase E1 component subunit beta: BMAA2012.
  2-(alpha-Hydroxypropyl)thiamine diphosphate <=> Enzyme N6-(S-propyldihydrolipoyl)lysine. 2-(alpha-Hydroxypropyl)thiamine diphosphate + Enzyme N6-(lipoyl)lysine <=> Enzyme N6-(S-propyldihydrolipoyl)lysine + Thiamin diphosphate (R10997, EC 1.2.4.4). Catalysed by 2-oxoisovalerate dehydrogenase E1 component subunit alpha: BMAA2013; 2-oxoisovalerate dehydrogenase E1 component subunit beta: BMAA2012.
  (S)-3-Methyl-2-oxopentanoic acid <=> [Dihydrolipoyllysine-residue (2-methylpropanoyl)transferase] S-(2-methylbutanoyl)dihydrolipoyllysine. (S)-3-Methyl-2-oxopentanoic acid + Enzyme N6-(lipoyl)lysine <=> [Dihydrolipoyllysine-residue (2-methylpropanoyl)transferase] S-(2-methylbutanoyl)dihydrolipoyllysine + CO2 (R04225, EC 1.2.4.4). Catalysed by 2-oxoisovalerate dehydrogenase E1 component subunit alpha: BMAA2013; 2-oxoisovalerate dehydrogenase E1 component subunit beta: BMAA2012.
  (S)-2-Methylbutanoyl-CoA <=> [Dihydrolipoyllysine-residue (2-methylpropanoyl)transferase] S-(2-methylbutanoyl)dihydrolipoyllysine. (S)-2-Methylbutanoyl-CoA + Enzyme N6-(dihydrolipoyl)lysine <=> CoA + [Dihydrolipoyllysine-residue (2-methylpropanoyl)transferase] S-(2-methylbutanoyl)dihydrolipoyllysine (R03174, EC 2.3.1.168). Catalysed by 2-oxoisovalerate dehydrogenase E2 component (dihydrolipoyl transacylase): BMAA2011.
  D-Fructose <=> D-Fructose 6-phosphate. ATP + D-Fructose <=> ADP + D-Fructose 6-phosphate (R00760, EC 2.7.1.4). Catalysed by fructokinase: BMA0331, BMA3386.
  D-Fructose 1-phosphate <=> Glycerone phosphate. D-Fructose 1-phosphate <=> Glycerone phosphate + D-Glyceraldehyde (R02568, EC 4.1.2.13). Catalysed by fructose-bisphosphate aldolase, class II: cbbA.
  D-Mannose <=> D-Mannose 6-phosphate. Protein N(pi)-phospho-L-histidine + D-Mannose <=> Protein histidine + D-Mannose 6-phosphate (R02630, EC 2.7.1.191). Catalysed by mannose PTS system EIIA component: BMA3213.
  alpha-D-Glucose <=> beta-D-Glucose (R01602, EC 5.1.3.3). Catalysed by aldose 1-epimerase: BMA2482.
  beta-D-Glucose <=> beta-D-Glucose 6-phosphate. ATP + beta-D-Glucose <=> ADP + beta-D-Glucose 6-phosphate (R01600, EC 2.7.1.2). Catalysed by glucokinase: BMA2132.
  CTP <=> CMP. CTP + H2O <=> CMP + Diphosphate (R00515, EC 3.6.1.-). Catalysed by nucleoside triphosphate pyrophosphatase: maf (BMA1890).
  CMP <=> Cytidine. CMP + H2O <=> Cytidine + Orthophosphate (R00511, EC 3.1.3.5). Catalysed by 5'/3'-nucleotidase: surE.
  Cytidine <=> Uridine. Cytidine + H2O <=> Uridine + Ammonia (R01878, EC 3.5.4.5). Catalysed by cytidine deaminase: cdd (BMAA0115).
  Uracil <=> Cytosine. Cytosine + H2O <=> Uracil + Ammonia (R00974, EC 3.5.4.1). Catalysed by cytosine/creatinine deaminase: codA (BMAA0603).
  CDP <=> CMP. ATP + CMP <=> ADP + CDP (R00512, EC 2.7.4.25). Catalysed by CMP/dCMP kinase: cmk (BMA0429).
  dCTP <=> dUTP. dCTP + H2O <=> dUTP + Ammonia (R02325, EC 3.5.4.13). Catalysed by dCTP deaminase: BMA0714.
  dUDP <=> dUMP. ATP + dUMP <=> ADP + dUDP (R02098, EC 2.7.4.9). Catalysed by dTMP kinase: tmk.
  dUTP <=> UTP. UTP + Formate <=> dUTP + CO2 + H2O (R11635, EC 1.1.98.6). Catalysed by ribonucleoside-triphosphate reductase (formate): nrdD.
  CTP <=> dCTP. CTP + Formate <=> dCTP + CO2 + H2O (R11636, EC 1.1.98.6). Catalysed by ribonucleoside-triphosphate reductase (formate): nrdD.
  D-Lysine <=> 6-Amino-2-oxohexanoate. D-Lysine + 2-Oxo acid <=> 6-Amino-2-oxohexanoate + D-Amino acid (R02851, EC 2.6.1.21). Catalysed by D-alanine transaminase: BMA0057.
  L-Pipecolate <=> Delta1-Piperideine-2-carboxylate. L-Pipecolate + NAD+ <=> Delta1-Piperideine-2-carboxylate + NADH + H+ (R02201, EC 1.5.1.1). Catalysed by 1-piperideine-2-carboxylate/1-pyrroline-2-carboxylate reductase [NAD(P)H]: BMAA1290.
  L-Serine <=> Dehydroalanine. L-Serine <=> Dehydroalanine + H2O (R00590, EC 4.3.1.17). Catalysed by L-serine dehydratase: sdaA.
  L-Serine <=> 5,10-Methylenetetrahydromethanopterin. L-Serine + 5,6,7,8-Tetrahydromethanopterin <=> 5,10-Methylenetetrahydromethanopterin + Glycine + H2O (R09099, EC 2.1.2.1). Catalysed by glycine hydroxymethyltransferase: glyA-1, glyA-2.
  Chitin <=> N-Acetyl-D-glucosamine. Chitin + H2O <=> N-Acetyl-D-glucosamine + Chitin (R01206, EC 3.2.1.14). Catalysed by chitinase: BMA1165.
  N-Acetyl-D-glucosamine <=> N-Acetyl-alpha-D-glucosamine 1-phosphate. N-Acetyl-D-glucosamine + ATP <=> N-Acetyl-alpha-D-glucosamine 1-phosphate + ADP (R08968, EC 2.7.1.162, 2.7.1.-). Catalysed by N-acetylmuramate 1-kinase: BMA0207.
  Chitin <=> Chitobiose. Chitin + H2O <=> Chitobiose + Chitin (R02334, EC 3.2.1.14). Catalysed by chitinase: BMA1165.
  Chitobiose <=> N-Acetyl-D-glucosamine. Chitobiose + H2O <=> 2 N-Acetyl-D-glucosamine (R00022, EC 3.2.1.52). Catalysed by beta-N-acetylhexosaminidase: BMA0548; hexosaminidase: BMA3173.
  Uroporphyrinogen I <=> Coproporphyrinogen I. Uroporphyrinogen I <=> Coproporphyrinogen I + 4 CO2 (R04972, EC 4.1.1.37). Catalysed by uroporphyrinogen decarboxylase: hemE.
  Heme <=> Heme O. Heme + H2O + trans,trans-Farnesyl diphosphate <=> Heme O + Diphosphate (R07411, EC 2.5.1.141). Catalysed by heme o synthase: BMA3188.
  Heme O <=> Heme A. Heme O + H2O + 2 Acceptor <=> Heme A + 2 Reduced acceptor (R07412, EC 1.17.99.9). Catalysed by heme a synthase: BMA3189.
  L-Proline <=> 1-Pyrroline-2-carboxylate. L-Proline + NAD+ <=> 1-Pyrroline-2-carboxylate + NADH + H+ (R01246, EC 1.5.1.1). Catalysed by 1-piperideine-2-carboxylate/1-pyrroline-2-carboxylate reductase [NAD(P)H]: BMAA1290.
  L-Proline <=> 1-Pyrroline-2-carboxylate. L-Proline + NADP+ <=> 1-Pyrroline-2-carboxylate + NADPH + H+ (R01249, EC 1.5.1.1). Catalysed by 1-piperideine-2-carboxylate/1-pyrroline-2-carboxylate reductase [NAD(P)H]: BMAA1290.
  Hydroxyproline <=> L-1-Pyrroline-3-hydroxy-5-carboxylate. Hydroxyproline + NAD+ <=> L-1-Pyrroline-3-hydroxy-5-carboxylate + NADH + H+ (R03291, EC 1.5.1.2). Catalysed by pyrroline-5-carboxylate reductase: proC.
  Hydroxyproline <=> L-1-Pyrroline-3-hydroxy-5-carboxylate. Hydroxyproline + NADP+ <=> L-1-Pyrroline-3-hydroxy-5-carboxylate + NADPH + H+ (R03293, EC 1.5.1.2). Catalysed by pyrroline-5-carboxylate reductase: proC.
  alpha-D-Ribose 1-phosphate <=> D-Ribose 5-phosphate (R01057, EC 5.4.2.2). Catalysed by phosphomannomutase / phosphoglucomutase: BMA2191.
  UMP <=> UTP. UTP + H2O <=> UMP + Diphosphate (R00662, EC 3.6.1.-). Catalysed by nucleoside triphosphate pyrophosphatase: maf.
  UMP <=> Uridine. UMP + H2O <=> Uridine + Orthophosphate (R00963, EC 3.1.3.5). Catalysed by 5'/3'-nucleotidase: surE.
  UMP <=> Uracil. UMP + Diphosphate <=> Uracil + 5-Phospho-alpha-D-ribose 1-diphosphate (R00966, EC 2.4.2.9). Catalysed by uracil phosphoribosyltransferase: upp (BMA1883); pyrimidine operon attenuation protein / uracil phosphoribosyltransferase: pyrR (BMA1995).
  Thiamin diphosphate <=> Thiamin monophosphate. Thiamin diphosphate + H2O <=> Thiamin monophosphate + Orthophosphate (R00615, EC 3.6.1.-). Catalysed by ribosome biogenesis GTPase / thiamine phosphate phosphatase: BMA0394.
  Thiamin diphosphate <=> Thiamin triphosphate. Thiamin diphosphate + ADP <=> Thiamin triphosphate + AMP (R11319, EC 2.7.4.3). Catalysed by adenylate kinase: adk.
  1-Phosphatidyl-D-myo-inositol <=> Inositol 1-phosphate. 1-Phosphatidyl-D-myo-inositol + H2O <=> Inositol 1-phosphate + 1,2-Diacyl-sn-glycerol (R03332, EC 3.1.4.3). Catalysed by phospholipase C: BMA0584, BMA1268, BMAA0079, BMAA0611, BMAA0968.
  Inositol 1-phosphate <=> myo-Inositol. Inositol 1-phosphate + H2O <=> myo-Inositol + Orthophosphate (R01185, EC 3.1.3.25). Catalysed by myo-inositol-1(or 4)-monophosphatase: suhB.
  myo-Inositol <=> 2,4,6/3,5-Pentahydroxycyclohexanone. myo-Inositol + NAD+ <=> 2,4,6/3,5-Pentahydroxycyclohexanone + NADH + H+ (R01183, EC 1.1.1.18). Catalysed by myo-inositol 2-dehydrogenase / D-chiro-inositol 1-dehydrogenase: BMA0918.
  2,4,6/3,5-Pentahydroxycyclohexanone <=> 3D-3,5/4-Trihydroxycyclohexane-1,2-dione. 2,4,6/3,5-Pentahydroxycyclohexanone <=> 3D-3,5/4-Trihydroxycyclohexane-1,2-dione + H2O (R02782, EC 4.2.1.44). Catalysed by inosose dehydratase: BMA0911.
  3D-3,5/4-Trihydroxycyclohexane-1,2-dione <=> 5-Deoxy-D-glucuronate. 3D-3,5/4-Trihydroxycyclohexane-1,2-dione + H2O <=> 5-Deoxy-D-glucuronate (R08603, EC 3.7.1.22). Catalysed by 3D-(3,5/4)-trihydroxycyclohexane-1,2-dione acylhydrolase (decyclizing): BMA0912.
  5-Deoxy-D-glucuronate <=> 2-Deoxy-5-keto-D-gluconic acid (R08503, EC 5.3.1.30). Catalysed by 5-deoxy-glucuronate isomerase: BMA0910.
  Menaquinone <=> Menaquinol. Menaquinone + H+ + NADH <=> Menaquinol + NAD+ (R02964, EC 1.6.5.2). Catalysed by NAD(P)H dehydrogenase (quinone): BMAA1893; NAD(P)H dehydrogenase (quinone): BMA0941, BMA2589.
  4-Hydroxybenzoate <=> 4-Hydroxybenzaldehyde. 4-Hydroxybenzaldehyde + NAD+ + H2O <=> 4-Hydroxybenzoate + NADH + H+ (R01293, EC 1.2.1.28). Catalysed by benzaldehyde dehydrogenase (NAD): BMA0347.
  4-Hydroxybenzoate <=> 3,4-Dihydroxybenzoate. 4-Hydroxybenzoate + Oxygen + NADPH + H+ <=> 3,4-Dihydroxybenzoate + NADP+ + H2O (R01298, EC 1.14.13.2). Catalysed by p-hydroxybenzoate 3-monooxygenase: pobA (BMAA0045).
  2-Polyprenyl-6-methoxyphenol <=> 2-Polyprenyl-6-methoxy-1,4-benzoquinone. 2-Polyprenyl-6-methoxyphenol + Oxygen <=> 2-Polyprenyl-6-methoxy-1,4-benzoquinone + H2O (R08773, EC 1.14.13.-). Catalysed by 2-octaprenyl-6-methoxyphenol hydroxylase: ubiH.
  2-Polyprenyl-6-methoxy-1,4-benzoquinone <=> 2-Polyprenyl-3-methyl-6-methoxy-1,4-benzoquinone. 2-Polyprenyl-6-methoxy-1,4-benzoquinone + S-Adenosyl-L-methionine <=> 2-Polyprenyl-3-methyl-6-methoxy-1,4-benzoquinone + S-Adenosyl-L-homocysteine (R08774). Catalysed by demethylmenaquinone methyltransferase / 2-methoxy-6-polyprenyl-1,4-benzoquinol methylase: ubiE.
  2-Polyprenyl-3-methyl-6-methoxy-1,4-benzoquinone <=> 2-Polyprenyl-3-methyl-5-hydroxy-6-methoxy-1,4-benzoquinone. 2-Polyprenyl-3-methyl-6-methoxy-1,4-benzoquinone + Reduced acceptor + Oxygen <=> 2-Polyprenyl-3-methyl-5-hydroxy-6-methoxy-1,4-benzoquinone + Acceptor + H2O (R08775, EC 1.14.13.-). Catalysed by 3-demethoxyubiquinol 3-hydroxylase: BMA2561.
  Links Ubiquinol and Ubiquinone. 2 Ubiquinol + Oxygen + 4 H+ <=> 2 Ubiquinone + 2 H2O + 4 H+ (R11325, EC 7.1.1.7). Catalysed by cytochrome bd ubiquinol oxidase subunit I: cydA (BMA3178), BMAA1835; cytochrome bd ubiquinol oxidase subunit II: cydB (BMA3177), cioB (BMAA1836).
  Links Ubiquinol and Ubiquinone. 2 Ubiquinol + Oxygen + 8 H+ <=> 2 Ubiquinone + 2 H2O + 8 H+ (R11335, EC 7.1.1.3). Catalysed by cytochrome o ubiquinol oxidase subunit II: cyoA-1 (BMA0603), cyoA-2 (BMAA0194); cytochrome o ubiquinol oxidase subunit I: cyoB (BMAA0195).
  Carboxynorspermidine <=> Norspermidine. Carboxynorspermidine <=> Norspermidine + CO2 (R09082, EC 4.1.1.96). Catalysed by carboxynorspermidine decarboxylase: BMAA0795.
  meso-2,6-Diaminoheptanedioate <=> UDP-N-acetylmuramoyl-L-alanyl-gamma-D-glutamyl-meso-2,6-diaminopimelate. ATP + UDP-N-acetylmuramoyl-L-alanyl-D-glutamate + meso-2,6-Diaminoheptanedioate <=> ADP + Orthophosphate + UDP-N-acetylmuramoyl-L-alanyl-gamma-D-glutamyl-meso-2,6-diaminopimelate (R02788, EC 6.3.2.13). Catalysed by UDP-N-acetylmuramoyl-L-alanyl-D-glutamate--2,6-diaminopimelate ligase: murE (BMA2556).
  UDP-N-acetylmuramoyl-L-alanyl-gamma-D-glutamyl-meso-2,6-diaminopimelate <=> UDP-N-acetylmuramoyl-L-alanyl-D-glutamyl-6-carboxy-L-lysyl-D-alanyl-D-alanine. ATP + UDP-N-acetylmuramoyl-L-alanyl-gamma-D-glutamyl-meso-2,6-diaminopimelate + D-Alanyl-D-alanine <=> ADP + Orthophosphate + UDP-N-acetylmuramoyl-L-alanyl-D-glutamyl-6-carboxy-L-lysyl-D-alanyl-D-alanine (R04617, EC 6.3.2.10). Catalysed by UDP-N-acetylmuramoyl-tripeptide--D-alanyl-D-alanine ligase: murF (BMA2555).
  UDP-N-acetylmuramoyl-L-alanyl-D-glutamyl-6-carboxy-L-lysyl-D-alanyl-D-alanine <=> Undecaprenyl-diphospho-N-acetylmuramoyl-L-alanyl-D-glutamyl-meso-2,6-diaminopimeloyl-D-alanyl-D-alanine. UDP-N-acetylmuramoyl-L-alanyl-D-glutamyl-6-carboxy-L-lysyl-D-alanyl-D-alanine + di-trans,poly-cis-Undecaprenyl phosphate <=> UMP + Undecaprenyl-diphospho-N-acetylmuramoyl-L-alanyl-D-glutamyl-meso-2,6-diaminopimeloyl-D-alanyl-D-alanine (R05630, EC 2.7.8.13). Catalysed by phospho-N-acetylmuramoyl-pentapeptide-transferase: mraY (BMA2554).
  Undecaprenyl-diphospho-N-acetylmuramoyl-L-alanyl-D-glutamyl-meso-2,6-diaminopimeloyl-D-alanyl-D-alanine <=> Undecaprenyl-diphospho-N-acetylmuramoyl-(N-acetylglucosamine)-L-alanyl-D-glutamyl-meso-2,6-diaminopimeloyl-D-alanyl-D-alanine. Undecaprenyl-diphospho-N-acetylmuramoyl-L-alanyl-D-glutamyl-meso-2,6-diaminopimeloyl-D-alanyl-D-alanine + UDP-N-acetyl-alpha-D-glucosamine <=> Undecaprenyl-diphospho-N-acetylmuramoyl-(N-acetylglucosamine)-L-alanyl-D-glutamyl-meso-2,6-diaminopimeloyl-D-alanyl-D-alanine + UDP (R05032, EC 2.4.1.227). Catalysed by UDP-N-acetylglucosamine--N-acetylmuramyl-(pentapeptide) pyrophosphoryl-undecaprenol N-acetylglucosamine transferase: murG (BMA2551).
  D-Glucose <=> Sucrose. D-Glucose + Levan <=> Sucrose + Levan (R05140, EC 2.4.1.10). Catalysed by levansucrase: sacB (BMAA0466).
  alpha,alpha-Trehalose <=> D-Glucose. alpha,alpha-Trehalose + H2O <=> 2 D-Glucose (R00010, EC 3.2.1.28). Catalysed by alpha,alpha-trehalase: BMAA1166.
  UDP-glucose <=> alpha,alpha'-Trehalose 6-phosphate. UDP-glucose + alpha-D-Glucose 6-phosphate <=> UDP + alpha,alpha'-Trehalose 6-phosphate (R02737, EC 2.4.1.15). Catalysed by trehalose 6-phosphate synthase: otsA-1 (BMA0566), otsA-2 (BMA3010).
  alpha,alpha'-Trehalose 6-phosphate <=> alpha,alpha-Trehalose. alpha,alpha'-Trehalose 6-phosphate + H2O <=> alpha,alpha-Trehalose + Orthophosphate (R02778, EC 3.1.3.12). Catalysed by trehalose 6-phosphate phosphatase: otsB (BMA0565).
  UDP-glucose <=> Cellulose. UDP-glucose + Cellulose <=> UDP + Cellulose (R02889, EC 2.4.1.12). Catalysed by cellulose synthase (UDP-forming): BMAA1585.
  D-Glucuronolactone <=> D-Glucarate. D-Glucuronolactone + NAD+ + 2 H2O <=> D-Glucarate + NADH + H+ (R02957, EC 1.2.1.3). Catalysed by aldehyde dehydrogenase (NAD+): BMA0735, aldA.
  5-Dehydro-4-deoxy-D-glucarate <=> 2-Hydroxy-3-oxopropanoate. 5-Dehydro-4-deoxy-D-glucarate <=> Pyruvate + 2-Hydroxy-3-oxopropanoate (R02754, EC 4.1.2.20). Catalysed by 2-dehydro-3-deoxyglucarate aldolase: BMA0156.
  L-Gulonate <=> D-Fructuronate. L-Gulonate + NAD+ <=> D-Fructuronate + NADH + H+ (R10848, EC 1.1.1.380). Catalysed by L-gulonate 5-dehydrogenase: BMAA0765.
  L-Arabinono-1,4-lactone <=> L-Arabinonate. L-Arabinono-1,4-lactone + H2O <=> L-Arabinonate (R02526, EC 3.1.1.15). Catalysed by L-arabinonolactonase: BMAA0622.
  O-Succinyl-L-homoserine <=> L-Homocysteine. O-Succinyl-L-homoserine + Hydrogen sulfide <=> L-Homocysteine + Succinate (R01288, EC 2.5.1.-). Catalysed by O-succinylhomoserine sulfhydrylase: metZ (BMAA1713).
  Toluate <=> cis-1,2-Dihydroxy-4-methylcyclohexa-3,5-diene-1-carboxylate. Toluate + Oxygen + NADPH + H+ <=> cis-1,2-Dihydroxy-4-methylcyclohexa-3,5-diene-1-carboxylate + NADP+ (R05291, EC 1.14.12.-). Catalysed by benzoate/toluate 1,2-dioxygenase subunit alpha: benA; benzoate/toluate 1,2-dioxygenase subunit beta: benB; benzoate/toluate 1,2-dioxygenase reductase component: benC.
  cis-1,2-Dihydroxy-4-methylcyclohexa-3,5-diene-1-carboxylate <=> 4-Methylcatechol. cis-1,2-Dihydroxy-4-methylcyclohexa-3,5-diene-1-carboxylate + NADP+ <=> 4-Methylcatechol + CO2 + NADPH + H+ (R05293, EC 1.3.1.67). Catalysed by dihydroxycyclohexadiene carboxylate dehydrogenase: BMAA0184.
  Indole-3-acetaldehyde <=> Indole-3-acetate. Indole-3-acetaldehyde + NAD+ + H2O <=> Indole-3-acetate + NADH + H+ (R02678, EC 1.2.1.3). Catalysed by aldehyde dehydrogenase (NAD+): BMA0735, aldA.
  (Indol-3-yl)acetamide <=> Indole-3-acetate. (Indol-3-yl)acetamide + H2O <=> Indole-3-acetate + Ammonia (R03096, EC 3.5.1.4, 3.5.1.-). Catalysed by amidase: BMA1864, nylA, BMAA1320, BMAA2061; indoleacetamide hydrolase: BMAA0369.
  Phenylacetyl-CoA <=> Phenylacetic acid. Phenylacetyl-CoA + H2O <=> Phenylacetic acid + CoA (R09840, EC 3.1.2.-). Catalysed by acyl-CoA thioesterase: BMAA0539.1.
  3-Oxoadipyl-CoA <=> 3-Oxoadipate. Succinyl-CoA + 3-Oxoadipate <=> Succinate + 3-Oxoadipyl-CoA (R02990, EC 2.8.3.6). Catalysed by 3-oxoadipate CoA-transferase, alpha subunit: pcaI (BMAA0046); 3-oxoadipate CoA-transferase, beta subunit: BMAA0047.
  3,4-Dihydroxyphenylacetaldehyde <=> 3,4-Dihydroxyphenylacetate. 3,4-Dihydroxyphenylacetaldehyde + NAD+ + H2O <=> 3,4-Dihydroxyphenylacetate + NADH + H+ (R03300, EC 1.2.1.39). Catalysed by phenylacetaldehyde dehydrogenase: BMA2663, BMAA1365.
  L-Formylkynurenine <=> Formylanthranilate. L-Formylkynurenine + H2O <=> Formylanthranilate + L-Alanine (R03936, EC 3.7.1.3). Catalysed by kynureninase: BMA0352.
  Formylanthranilate <=> Anthranilate. Formylanthranilate + H2O <=> Formate + Anthranilate (R00988, EC 3.5.1.9). Catalysed by arylformamidase: BMA0353.
  Anthranilate <=> L-Kynurenine. L-Kynurenine + H2O <=> Anthranilate + L-Alanine (R00987, EC 3.7.1.3). Catalysed by kynureninase: BMA0352.
  3-Hydroxyanthranilate <=> Cinnavalininate. 2 3-Hydroxyanthranilate + 4 Oxygen <=> Cinnavalininate + 2 Superoxide + 2 Hydrogen peroxide + 2 H+ (R02670, EC 1.11.1.21, 1.11.1.6). Catalysed by catalase: katB (BMAA1223); catalase-peroxidase: katG.
  Nicotinate D-ribonucleotide <=> Nicotinate. Nicotinate D-ribonucleotide + Diphosphate + ADP + Orthophosphate <=> Nicotinate + 5-Phospho-alpha-D-ribose 1-diphosphate + ATP + H2O + H+ (R01724, EC 6.3.4.21). Catalysed by nicotinate phosphoribosyltransferase: pncB (BMA0510).
